# Steroid degradation - Sphingopyxis sp. FD7
KEGG pathway spfd00984
Organism: Sphingopyxis sp. FD7 (Prokaryotes > Bacteria > Alphaproteobacteria > Sphingopyxis)
The steps and any description are KEGG's general ones. This genome's genes are matched to them by orthology.
Only part of this genome's gene assignments is listed here.
Class: Metabolism > Xenobiotics biodegradation and metabolism

## Reactions
Delta4-Dafachronic acid => (25S)-3-Oxocholest-4-en-26-oyl-CoA. ATP + Delta4-Dafachronic acid + CoA <=> AMP + Diphosphate + (25S)-3-Oxocholest-4-en-26-oyl-CoA (R10770, EC 6.2.1.42). Catalysed by 3-oxocholest-4-en-26-oate---CoA ligase: SPYCA_0542.
(25R)-3-Oxocholest-4-en-26-oate => (25R)-3-Oxocholest-4-en-26-oyl-CoA. (25R)-3-Oxocholest-4-en-26-oate + ATP + CoA <=> (25R)-3-Oxocholest-4-en-26-oyl-CoA + AMP + Diphosphate (R13461, EC 6.2.1.42). Catalysed by 3-oxocholest-4-en-26-oate---CoA ligase: SPYCA_0542.
